One subsystem of Path2Models BMID000000142242, a genome-scale metabolic model of Streptococcus pneumoniae serotype 1 (strain INV104): 6 reactions and 6 genes.
The model assigns no subsystems; reactions are grouped by the KEGG pathway of their KEGG reaction, so a group may be only a fragment of its pathway. Arrows are two-way because the pipeline did not curate directions.

reaction | equation | compartment | EC | gene rule | PMID
ATP:D-glucose 6-phosphotransferase | H(+) + beta-D-glucose 6-phosphate(2-) + ADP <-> ATP + D-glucopyranose | intracellular | 2.7.1.1, 2.7.1.2 | INV104_05590 | -
1D-myo-Inositol 3-phosphate phosphohydrolase | H2O + 1D-myo-inositol 3-phosphate(2-) <-> myo-inositol + phosphate | intracellular | 3.1.3.25 | INV104_11960 | -
dTDP-4-dehydro-6-deoxy-D-glucose 3,5-epimerase | dTDP-4-dehydro-6-deoxy-L-mannose(2-) <-> dTDP-4-dehydro-6-deoxy-alpha-D-glucose | intracellular | 5.1.3.13 | INV104_03110 | -
dTDPglucose 4,6-hydro-lyase | H2O + dTDP-4-dehydro-6-deoxy-alpha-D-glucose <-> dTDP-alpha-D-glucose | intracellular | 4.2.1.46 | INV104_03120 | -
dTTP:alpha-D-glucose-1-phosphate thymidylyltransferase | H(+) + diphosphate(3-) + dTDP-alpha-D-glucose <-> H(+) + dTTP(3-) + alpha-D-glucose 1-phosphate(2-) | intracellular | 2.7.7.24, 2.7.7.33 | INV104_03100 | -
alpha-D-Glucose 1-phosphate 1,6-phosphomutase | beta-D-glucose 6-phosphate(2-) <-> alpha-D-glucose 1-phosphate(2-) | intracellular | 5.4.2.2, 5.4.2.5 | INV104_12720 | -

Genes: INV104_05590, INV104_11960, INV104_03110, INV104_03120, INV104_03100, INV104_12720

Subsystem: Streptomycin biosynthesis